NAD Metabolism in an organism or community that the file does not name
Subsystem of SRR9222279.asm1 (Gibbons-Lab/2021_microbiome_course_data), a genome-scale metabolic model of an organism or community that the file does not name. It holds 5 reactions and 4 genes.
The model file names no subsystems; reactions are grouped by the subsystem or pathway that their identifiers have in BiGG, VMH, KEGG or MetaCyc, so a group may be only a fragment of its pathway.

1. Nicotinate-mononucleotide adenylyltransferase (NADS2), EC 6.3.5.1
   ATP + Deamino-NAD+ + L-Glutamine + H2O -> AMP + L-Glutamate + H+ + NAD+ + Diphosphate  (cytosol)
   Genes: k141_24_120

2. Nicotinamide ribonucleotide phosphohydrolase (NMNHYD), EC 3.1.3.-, 3.1.3.5
   H2O + NMN -> Phosphate + N Ribosylnicotinamide  (cytosol)
   Genes: k141_28_187

3. Purine nucleoside phosphorylase (PNP), EC 2.4.2.1
   Phosphate + N Ribosylnicotinamide <-> H+ + Nicotinamide + Alpha-D-Ribose 1-phosphate  (cytosol)
   Genes: k141_23_42 or k141_23_45

4. Nucleotide phosphatase (NP1), EC 2.4.2.1
   H+ + Nicotinate + Alpha-D-Ribose 1-phosphate -> Nicotinate D-ribonucleoside + Phosphate  (cytosol)
   Genes: k141_23_45

5. 5'-nucleotidase (NT5C), EC 3.1.3.-, 3.1.3.5
   H2O + Nicotinate D-ribonucleotide -> Nicotinate D-ribonucleoside + Phosphate  (cytosol)
   Genes: k141_28_187

Genes: k141_24_120, k141_28_187, k141_23_45, k141_23_42